Path2Models BMID000000141027: genome-scale metabolic model of Halalkalicoccus jeotgali (strain DSM 18796 / CECT 7217 / JCM 14584 / KCTC 4019 / B3)
Generated automatically from KEGG and MetaCyc with the SuBliMinaL Toolbox for the Path2Models project (PMID 24180668). The file also holds 864 placeholder transport steps without genes, one for each metabolite, which are not listed.

The model has 772 reactions, 1670 metabolites and 548 genes. Metabolites by compartment: intracellular 819, extracellular 818, biomass 33.
The model assigns no subsystems; reactions are grouped by the KEGG pathway of their KEGG reaction, so a group may be only a fragment of its pathway. Arrows are two-way because the pipeline did not curate directions.

Subsystems (reactions, genes):
- Purine metabolism: 69, 74
- Pyrimidine metabolism: 63, 51
- Glycolysis / Gluconeogenesis: 41, 47
- Glycine, serine and threonine metabolism: 34, 36
- Pyruvate metabolism: 31, 46
- Methane metabolism: 30, 48
- Arginine and proline metabolism: 29, 41
- Phenylalanine, tyrosine and tryptophan biosynthesis: 28, 20
- Alanine, aspartate and glutamate metabolism: 26, 27
- Valine, leucine and isoleucine biosynthesis: 25, 12
- Citrate cycle (TCA cycle): 24, 31
- Cysteine and methionine metabolism: 23, 20
- Carbon fixation pathways in prokaryotes: 22, 53
- Porphyrin and chlorophyll metabolism: 22, 19
- Aminoacyl-tRNA biosynthesis: 21, 25
- Amino sugar and nucleotide sugar metabolism: 20, 15
- Fatty acid degradation: 20, 17
- Glyoxylate and dicarboxylate metabolism: 19, 28
- Butanoate metabolism: 19, 32
- Valine, leucine and isoleucine degradation: 18, 25
- Reactions with no subsystem: 18, 43
- Starch and sucrose metabolism: 16, 14
- Lysine biosynthesis: 16, 17
- Pentose phosphate pathway: 15, 14
- Ubiquinone and other terpenoid-quinone biosynthesis: 15, 14
- Carbon fixation in photosynthetic organisms: 14, 14
- One carbon pool by folate: 14, 11
- Pantothenate and CoA biosynthesis: 14, 14
- Nitrogen metabolism: 14, 17
- Fructose and mannose metabolism: 13, 12
- Propanoate metabolism: 13, 23
- Fatty acid elongation: 13, 7
- Terpenoid backbone biosynthesis: 12, 13
- Tyrosine metabolism: 12, 10
- Nicotinate and nicotinamide metabolism: 11, 9
- Galactose metabolism: 10, 9
- Pentose and glucuronate interconversions: 10, 10
- Fatty acid biosynthesis: 10, 7
- Cyanoamino acid metabolism: 10, 13
- Histidine metabolism: 10, 11
- Tryptophan metabolism: 9, 13
- Glycerophospholipid metabolism: 9, 14
- Phenylalanine metabolism: 9, 12
- Riboflavin metabolism: 8, 6
- Folate biosynthesis: 8, 8
- Carotenoid biosynthesis: 8, 3
- beta-Alanine metabolism: 7, 8
- Thiamine metabolism: 7, 6
- Lysine degradation: 6, 12
- Selenocompound metabolism: 6, 6
- Glycerolipid metabolism: 6, 6
- Chloroalkane and chloroalkene degradation: 6, 6
- Glutathione metabolism: 5, 3
- Ascorbate and aldarate metabolism: 5, 5
- C5-Branched dibasic acid metabolism: 5, 8
- Isoquinoline alkaloid biosynthesis: 5, 6
- Streptomycin biosynthesis: 5, 7
- Aminobenzoate degradation: 5, 4
- Inositol phosphate metabolism: 4, 2
- Benzoate degradation: 4, 8
- Taurine and hypotaurine metabolism: 4, 8
- Tropane, piperidine and pyridine alkaloid biosynthesis: 4, 5
- Biotin metabolism: 4, 4
- Lipoic acid metabolism: 4, 2
- Phenylpropanoid biosynthesis: 4, 3
- Biosynthesis of unsaturated fatty acids: 3, 5
- Synthesis and degradation of ketone bodies: 3, 5
- D-Glutamine and D-glutamate metabolism: 3, 6
- Sulfur metabolism: 3, 4
- Glucosinolate biosynthesis: 3, 1
- alpha-Linolenic acid metabolism: 3, 1
- Vitamin B6 metabolism: 3, 6
- Geraniol degradation: 2, 1
- Novobiocin biosynthesis: 2, 4
- Phosphonate and phosphinate metabolism: 2, 2
- Peptidoglycan biosynthesis: 2, 1
- Polyketide sugar unit biosynthesis: 2, 4
- Naphthalene degradation: 2, 2
- Steroid biosynthesis: 2, 1
- Sesquiterpenoid and triterpenoid biosynthesis: 2, 1
- N-Glycan biosynthesis: 2, 2
- Sphingolipid metabolism: 2, 1
- Retinol metabolism: 2, 2
- Biosynthesis of siderophore group nonribosomal peptides: 1, 1
- Atrazine degradation: 1, 3
- Betalain biosynthesis: 1, 1
- Caprolactam degradation: 1, 3
- Benzoxazinoid biosynthesis: 1, 1
- Butirosin and neomycin biosynthesis: 1, 1
- Tetracycline biosynthesis: 1, 2
- Aflatoxin biosynthesis: 1, 2
- Chlorocyclohexane and chlorobenzene degradation: 1, 2
- Arachidonic acid metabolism: 1, 1
- Various types of N-glycan biosynthesis: 1, 1
- Lipopolysaccharide biosynthesis: 1, 1
- Limonene and pinene degradation: 1, 2
- Ethylbenzene degradation: 1, 1
- Nitrotoluene degradation: 1, 2
- Caffeine metabolism: 1, 1

Biomass reaction BIOMASS_REACTION: glycine + L-tyrosine zwitterion + L-aspartate(1-) + L-lysinium(1+) + L-threonine zwitterion + L-isoleucine zwitterion + L-leucine zwitterion + L-valine zwitterion + L-argininium(1+) + L-asparagine zwitterion + glutamate(1-) + L-glutamine zwitterion + L-proline + L-histidine zwitterion + L-alanine zwitterion + L-serine + L-cysteine zwitterion + L-methionine zwitterion + L-phenylalanine + L-tryptophan zwitterion + AMP + GMP(3-) + CMP + UMP(2-) + dAMP + dGMP(2-) + dCMP(2-) + dTMP + glycogen + ATP => ADP + phosphate + biomass